One subsystem of LiL1_transposed_filled_constrained (YahyaFarooqi/AntiGEM), a genome-scale metabolic model of Bacillus subtilis subsp. subtilis str. 168: 32 reactions and 25 genes.
The model file names no subsystems; reactions are grouped by the subsystem or pathway that their identifiers have in BiGG, VMH, KEGG or MetaCyc, so a group may be only a fragment of its pathway.

1. Adenylate kinase, EC 2.7.4.3
   AMP + ATP -> 2 ADP  (cytosol)
   Genes: adk [BSU01370]

2. Deoxyadenylate kinase, EC 2.7.4.11, 2.7.4.13, 2.7.4.3
   ATP + DAMP -> ADP + DADP  (cytosol)
   Genes: adk [BSU01370]

3. Nucleoside-diphosphate kinase (ATP:dADP), EC 2.7.4.6
   ATP + DADP -> ADP + DATP  (cytosol)
   Genes: ndk [BSU22730]

4. ATP:cytidine 5'-phosphotransferase, EC 2.7.1.48, 2.7.1.213
   ATP + Cytidine -> ADP + CMP + H+  (cytosol)
   Genes: udk [BSU27330]

5. Cytidylate kinase (CMP), EC 2.7.4.25, 2.7.4.14
   ATP + CMP -> ADP + CDP  (cytosol)
   Genes: cmk [BSU22890]

6. Nucleoside-diphosphate kinase (ATP:CDP), EC 2.7.4.6
   ATP + CDP -> ADP + CTP  (cytosol)
   Genes: ndk [BSU22730]

7. Ribonucleoside-diphosphate reductase (CDP), EC 1.17.4.1
   CDP + Reduced thioredoxin -> DCDP + H2O + Oxidized thioredoxin  (cytosol)
   Genes: nrdE [BSU17380] and nrdF [BSU17390] and nrdI [BSU17370]

8. Nucleoside-diphosphate kinase (ATP:dCDP), EC 2.7.4.6
   ATP + DCDP -> ADP + DCTP  (cytosol)
   Genes: ndk [BSU22730]

9. Deoxyguanylate kinase (dGMP:ATP), EC 2.7.4.13, 2.7.4.12, 2.7.4.8
   ATP + DGMP -> ADP + DGDP  (cytosol)
   Genes: gmk [BSU15680]

10. Nucleoside-diphosphate kinase (ATP:dGDP), EC 2.7.4.6
   ATP + DGDP -> ADP + DGTP  (cytosol)
   Genes: ndk [BSU22730]

11. Guanylate kinase (GMP:ATP), EC 2.7.4.8
   ATP + GMP -> ADP + GDP  (cytosol)
   Genes: gmk [BSU15680]

12. Hypoxanthine phosphoribosyltransferase (Hypoxanthine), EC 2.4.2.8
   IMP + Diphosphate -> Hypoxanthine + 5-Phospho-alpha-D-ribose 1-diphosphate  (cytosol)
   Genes: hprT [BSU00680]

13. Hypoxanthine dehydrogenase, EC 1.17.1.4
   H2O + Hypoxanthine + NAD+ -> H+ + NADH + Xanthine  (cytosol)
   Genes: pucC [BSU32490] or pucE [BSU32470] or pucA [BSU32510] or pucD [BSU32480] or pucB [BSU32500]

14. Xanthine phosphoribosyltransferase, EC 2.4.2.8, 2.4.2.22
   5-Phospho-alpha-D-ribose 1-diphosphate + Xanthine -> Diphosphate + Xanthosine 5'-phosphate  (cytosol)
   Genes: xpt [BSU22070]

15. Deoxyuridine kinase (ATP:Deoxyuridine), EC 2.7.1.145, 2.7.1.21
   ATP + Deoxyuridine -> ADP + DUMP + H+  (cytosol)
   Genes: tdk [BSU37060] Closed in the default model.

16. Thymidylate synthase, EC 2.1.1.45
   DUMP + 5,10-Methylenetetrahydrofolate -> 7,8-Dihydrofolate + DTMP  (cytosol)
   Genes: thyA [BSU17680] or thyB [BSU21820]

17. DTMP kinase, EC 2.7.4.13, 2.7.4.12, 2.7.4.9
   ATP + DTMP -> ADP + DTDP  (cytosol)
   Genes: tmk [BSU00280]

18. Nucleoside-diphosphate kinase (ATP:dTDP), EC 2.7.4.6
   ATP + DTDP -> ADP + DTTP  (cytosol)
   Genes: ndk [BSU22730]

19. 5'-nucleotidase (dTMP), EC 3.1.3.35, 3.1.3.89, 3.1.3.5
   DTMP + H2O -> Phosphate + Thymidine  (cytosol)
   Genes: yfkN [BSU07840]

20. Thymidine phosphorylase, EC 2.4.2.4, 2.4.2.2
   Phosphate + Thymidine -> 2-Deoxy-D-ribose 1-phosphate + Thymine  (cytosol)
   Genes: pdp [BSU39400]

21. Purine-nucleoside phosphorylase (Deoxyadenosine), EC 2.4.2.1
   2-Deoxy-D-ribose 1-phosphate + Adenine -> Deoxyadenosine + Phosphate  (cytosol)
   Genes: deoD [BSU19630] or pupG [BSU23490]

22. Purine-nucleoside phosphorylase (Deoxyguanosine), EC 2.4.2.1, 2.4.2.4
   2-Deoxy-D-ribose 1-phosphate + Guanine -> Deoxyguanosine + Phosphate  (cytosol)
   Genes: deoD [BSU19630] or pupG [BSU23490]

23. Guanine phosphoribosyltransferase, EC 2.4.2.8, 2.4.2.7, 2.4.2.22
   GMP + Diphosphate -> Guanine + 5-Phospho-alpha-D-ribose 1-diphosphate  (cytosol)
   Genes: hprT [BSU00680]

24. Deoxyuridine phosphorylase, EC 2.4.2.3, 2.4.2.1, 2.4.2.4, 2.4.2.2
   Deoxyuridine + Phosphate -> 2-Deoxy-D-ribose 1-phosphate + Uracil  (cytosol)
   Genes: pdp [BSU39400] Closed in the default model.

25. Nucleoside-diphosphate kinase (ATP:GDP), EC 2.7.4.6
   ATP + GDP -> ADP + GTP  (cytosol)
   Genes: ndk [BSU22730]

26. Nucleoside-diphosphate kinase (ATP:UDP), EC 2.7.4.6
   ATP + UDP -> ADP + UTP  (cytosol)
   Genes: ndk [BSU22730]

27. Pyrimidine-nucleoside phosphorylase (uracil), EC 2.4.2.3, 2.4.2.2
   Phosphate + Uridine -> Alpha-D-Ribose 1-phosphate + Uracil  (cytosol)
   Genes: pdp [BSU39400] Closed in the default model.

28. Nicotinate-nucleotide adenylyltransferase, EC 2.7.7.18, 2.7.7.1
   ATP + H+ + Nicotinate D-ribonucleotide -> Deamino-NAD+ + Diphosphate  (cytosol)
   Genes: nadD [BSU25640]

29. Ribonucleoside-diphosphate reductase (UDP), EC 1.17.4.1
   Reduced thioredoxin + UDP -> DUDP + H2O + Oxidized thioredoxin  (cytosol)
   Genes: nrdE [BSU17380] and nrdF [BSU17390] and nrdI [BSU17370]

30. UMP kinase, EC 2.7.4.4, 2.7.4.22, 2.7.4.14
   ATP + UMP -> ADP + UDP  (cytosol)
   Genes: cmk [BSU22890] or pyrH [BSU16510]

31. Purine-nucleoside phosphorylase (Adenosine), EC 2.4.2.1
   Adenosine + Phosphate -> Adenine + Alpha-D-Ribose 1-phosphate  (cytosol)
   Genes: pupG [BSU23490] or deoD [BSU19630] Closed in the default model.

32. Ribonucleoside-diphosphate reductase (ADP), EC 1.17.4.1
   ADP + Reduced thioredoxin -> DADP + H2O + Oxidized thioredoxin  (cytosol)
   Genes: nrdE [BSU17380] and nrdF [BSU17390] and nrdI [BSU17370]

Subsystem: Nucleotide Salvage Pathway